# Biosynthesis of amino acids - Robiginitalea rubriflava IMCC43444
KEGG pathway rrv01230
Organism: Robiginitalea rubriflava IMCC43444
Genes are placed on KEGG's reference pathway by orthology. The organism may not use every step.
Only part of this genome's gene assignments is listed here.
Class: Pathway map

## Reactions
* Pyruvate => (S)-2-Acetolactate. (S)-2-Acetolactate + CO2 <=> 2 Pyruvate (R00226, EC 2.2.1.6). Catalysed by acetolactate synthase I/III small subunit: ilvN (ACT6NU_12950).
* 2-Oxobutanoate => (S)-2-Aceto-2-hydroxybutanoate. Pyruvate + 2-Oxobutanoate <=> (S)-2-Aceto-2-hydroxybutanoate + CO2 (R08648, EC 2.2.1.6). Catalysed by acetolactate synthase I/III small subunit: ilvN.
* L-Aspartate => 4-Phospho-L-aspartate. ATP + L-Aspartate <=> ADP + 4-Phospho-L-aspartate (R00480, EC 2.7.2.4). Catalysed by bifunctional aspartokinase / homoserine dehydrogenase 1: thrA (ACT6NU_11810).
* (2S,4S)-4-Hydroxy-2,3,4,5-tetrahydrodipicolinate => 2,3,4,5-Tetrahydrodipicolinate. 2,3,4,5-Tetrahydrodipicolinate + NAD+ + H2O <=> (2S,4S)-4-Hydroxy-2,3,4,5-tetrahydrodipicolinate + NADH + H+ (R04198, EC 1.17.1.8). Catalysed by 4-hydroxy-tetrahydrodipicolinate reductase: dapB (ACT6NU_01160).
* (2S,4S)-4-Hydroxy-2,3,4,5-tetrahydrodipicolinate => 2,3,4,5-Tetrahydrodipicolinate. 2,3,4,5-Tetrahydrodipicolinate + NADP+ + H2O <=> (2S,4S)-4-Hydroxy-2,3,4,5-tetrahydrodipicolinate + NADPH + H+ (R04199, EC 1.17.1.8). Catalysed by 4-hydroxy-tetrahydrodipicolinate reductase: dapB.
* L-Aspartate 4-semialdehyde => L-Homoserine. L-Homoserine + NAD+ <=> L-Aspartate 4-semialdehyde + NADH + H+ (R01773, EC 1.1.1.3). Catalysed by bifunctional aspartokinase / homoserine dehydrogenase 1: thrA.
* L-Aspartate 4-semialdehyde => L-Homoserine. L-Homoserine + NADP+ <=> L-Aspartate 4-semialdehyde + NADPH + H+ (R01775, EC 1.1.1.3). Catalysed by bifunctional aspartokinase / homoserine dehydrogenase 1: thrA.
* Glycerone phosphate <=> D-Glyceraldehyde 3-phosphate. D-Glyceraldehyde 3-phosphate <=> Glycerone phosphate (R01015, EC 5.3.1.1). Catalysed by triosephosphate isomerase (TIM): tpiA (ACT6NU_10195).
* Phosphoenolpyruvate => Pyruvate. ATP + Pyruvate <=> ADP + Phosphoenolpyruvate (R00200, EC 2.7.1.40). Catalysed by pyruvate kinase: pyk (ACT6NU_06920).
* L-Methionine => S-Adenosyl-L-methionine. Orthophosphate + Diphosphate + S-Adenosyl-L-methionine <=> ATP + L-Methionine + H2O (R00177, EC 2.5.1.6). Catalysed by S-adenosylmethionine synthetase: metK (ACT6NU_02650).
* Phenylpyruvate => L-Phenylalanine. L-Phenylalanine + 2-Oxoglutarate <=> Phenylpyruvate + L-Glutamate (R00694, EC 2.6.1.9). Catalysed by histidinol-phosphate aminotransferase: hisC (ACT6NU_13640).
* 3-(4-Hydroxyphenyl)pyruvate => L-Tyrosine. L-Tyrosine + 2-Oxoglutarate <=> 3-(4-Hydroxyphenyl)pyruvate + L-Glutamate (R00734, EC 2.6.1.9). Catalysed by histidinol-phosphate aminotransferase: hisC.
* 3-(Imidazol-4-yl)-2-oxopropyl phosphate => L-Histidinol phosphate. L-Histidinol phosphate + 2-Oxoglutarate <=> 3-(Imidazol-4-yl)-2-oxopropyl phosphate + L-Glutamate (R03243, EC 2.6.1.9). Catalysed by histidinol-phosphate aminotransferase: hisC.
